Squalene and cholesterol synthesis in Salmonella enterica subsp enterica serovar Bareilly str 06 0784
Subsystem of AGORA2 Salmonella enterica subsp enterica serovar Bareilly str 06 0784, a genome-scale metabolic model of Salmonella enterica subsp enterica serovar Bareilly str 06 0784, version 2.01. It holds 4 reactions and 7 genes.

1. Diphosphomevalonate Decarboxylase, Cytosol (DPMVDc)
   (R)-5-Diphosphomevalonate + ATP → ADP + CO2 + Isopentenyl diphosphate + phosphate  (cytosol)
   Genes: WP_000137673.1

2. Isopentenyl-Diphosphate D-Isomerase (IPDDI), EC 5.3.3.2
   Isopentenyl diphosphate ⇌ Dimethylallyl diphosphate  (cytosol)
   Genes: WP_000133994.1 or B386_RS0114355

3. (2E,6E)-farnesyl-diphosphate diphosphate-lyase(alpha-farnesene-forming) (FDPDPL)
   Farnesyl diphosphate ⇌ alpha-Farnesene + Diphosphate  (cytosol)
   Genes: WP_000918456.1 or B386_RS0118380

4. Mevalonate Kinase (ATP) Cytosol (MEVK1c)
   ATP + (R)-mevalonate → (R)-5-phosphonatomevalonate(3-) + ADP + H+  (cytosol)
   Genes: B386_RS0111165 or WP_001219273.1